C_ramosum (cdanielmachado/carveme_paper): Nucleotides and nucleic acids
Organism: an organism or community that the file does not name
6 reactions and 2 genes.
The model file names no subsystems; reactions are grouped by the subsystem or pathway that their identifiers have in BiGG, VMH, KEGG or MetaCyc, so a group may be only a fragment of its pathway.

1. NAD kinase  GTP, EC 2.7.1.23
   GTP + NAD+ → GDP + H+ + NADP+  (cytosol)
   Genes: EDS17833_1

2. NAD kinase  dATP, EC 2.7.1.23
   DATP + NAD+ → DADP + H+ + NADP+  (cytosol)
   Genes: EDS17833_1

3. NAD kinase  dGTP, EC 2.7.1.23
   DGTP + NAD+ → DGDP + H+ + NADP+  (cytosol)
   Genes: EDS17833_1

4. NAD kinase  dCTP, EC 2.7.1.23
   DCTP + NAD+ → DCDP + H+ + NADP+  (cytosol)
   Genes: EDS17833_1

5. NAD kinase  dTTP, EC 2.7.1.23
   DTTP + NAD+ → DTDP + H+ + NADP+  (cytosol)
   Genes: EDS17833_1

6. Phosphoribosylaminoimidazole synthetase, EC 6.3.3.1
   ATP + 2-(Formamido)-N1-(5-phospho-D-ribosyl)acetamidine → ADP + 5-amino-1-(5-phospho-D-ribosyl)imidazole + H+ + Phosphate  (cytosol)
   Genes: EDS18376_1